One subsystem of SRR9222112.asm1 (Gibbons-Lab/2021_microbiome_course_data), a genome-scale metabolic model of an organism or community that the file does not name: 4 reactions and 4 genes.
The model file names no subsystems; reactions are grouped by the subsystem or pathway that their identifiers have in BiGG, VMH, KEGG or MetaCyc, so a group may be only a fragment of its pathway.

reaction | equation | compartment | EC | gene rule | PMID
Geranylgeranyltranstransferase | Geranylgeranyl diphosphate + Isopentenyl diphosphate → All trans Pentaprenyl diphosphate + Diphosphate | cytosol | 2.5.1.81 | k79_109_78 or k79_134_47 or k79_43_51 | -
Trans pentaprenyltranstransferase | Isopentenyl diphosphate + All trans Pentaprenyl diphosphate → All trans Hexaprenyl diphosphate + Diphosphate | cytosol | 2.5.1.- | k79_109_78 or k79_43_51 | -
MECDPDH4E | 2-C-methyl-D-erythritol 2,4-cyclodiphosphate + Reduced ferredoxin + H+ ⇌ Oxidized ferredoxin + 1-hydroxy-2-methyl-2-(E)-butenyl 4-diphosphate + H2O | cytosol | - | k79_141_59 | -
2C-methyl-D-erythritol 2,4 cyclodiphosphate dehydratase | 2-C-methyl-D-erythritol 2,4-cyclodiphosphate + NADPH → 1-hydroxy-2-methyl-2-(E)-butenyl 4-diphosphate + H2O + NADP+ | cytosol | - | k79_141_59 | -

Subsystem: Terpenoid backbone biosynthesis